Alternate Carbon Metabolism in an organism or community that the file does not name
Subsystem of E. coli iJR904 (bioasp/meneco-pp), a genome-scale metabolic model of an organism or community that the file does not name. It holds 114 reactions.
The model file names no subsystems; reactions are grouped by the subsystem or pathway that their identifiers have in BiGG, VMH, KEGG or MetaCyc, so a group may be only a fragment of its pathway.

reaction | equation | compartment | EC | gene rule | PMID
S-Propane-1,2-diol facilitated transport | (S)-Propane-1,2-diol [extraorganism] ⇌ (S)-Propane-1,2-diol [cytosol] | several | - | - | -
Lacaldehyde reductase (S-propane-1,2-diol forming) | H+ + lald-L + Nicotinamide adenine dinucleotide - reduced ⇌ (S)-Propane-1,2-diol + Nicotinamide adenine dinucleotide | cytosol | 1.1.1.77 | - | -
2-dehydro-D-gluconate reductase (NADH) | 2-Dehydro-D-gluconate + H+ + Nicotinamide adenine dinucleotide - reduced → D-Gluconate + Nicotinamide adenine dinucleotide | cytosol | - | - | -
Gluconokinase | ATP C10H12N5O13P3 + D-Gluconate → ADP C10H12N5O10P2 + H+ + 6-Phospho-D-gluconate | cytosol | 2.7.1.12 | - | -
2-dehydro-D-gluconate reductase (NADPH) | 2-Dehydro-D-gluconate + H+ + Nicotinamide adenine dinucleotide phosphate - reduced → Nicotinamide adenine dinucleotide phosphate + D-Gluconate | cytosol | 1.1.1.215 | - | -
3-(3-hydroxy-phenyl)propionate hydroxylase | 3-(3-hydroxy-phenyl)propionate + H+ + Nicotinamide adenine dinucleotide - reduced + O2 → H2O + Nicotinamide adenine dinucleotide + 3-(2,3-Dihydroxyphenyl)propanoate | cytosol | 1.14.13.127 | - | -
2,3-dihydroxypheylpropionate 1,2-dioxygenase | 3-(2,3-Dihydroxyphenyl)propanoate + O2 → 2-Hydroxy-6-oxonona-2,4-diene-1,9-dioate | cytosol | 1.13.11.16 | - | -
2-hydroxy-6-ketonona-2,4-dienedioic acid hydrolase | H2O + 2-Hydroxy-6-oxonona-2,4-diene-1,9-dioate → Succinate + 2 H+ + 2-Oxopent-4-enoate | cytosol | 3.7.1.14 | - | -
2-oxopent-4-enoate hydratase | H2O + 2-Oxopent-4-enoate → 4-Hydroxy-2-oxopentanoate | cytosol | 4.2.1.80 | - | -
4-hydroxy-2-oxopentanoate aldolase | 4-Hydroxy-2-oxopentanoate → Pyruvate + Acetaldehyde | cytosol | 4.1.2, 4.1.2.n4, 4.1.3.39 | - | -
Aldehyde dehydrogenase (acetaldehyde, NAD) | Acetaldehyde + H2O + Nicotinamide adenine dinucleotide → Acetate + 2 H+ + Nicotinamide adenine dinucleotide - reduced | cytosol | 1.2.1.3, 1.2.1.5 | - | -
2-dehydro-3-deoxy-6-phosphogalactonate aldolase | 2-Dehydro-3-deoxy-D-galactonate 6-phosphate ⇌ Pyruvate + Glyceraldehyde 3-phosphate | cytosol | 4.1.2.21, 4.1.2.55 | - | -
Tagatose-bisphosphate aldolase | tagdp-D ⇌ Glyceraldehyde 3-phosphate + Dihydroxyacetone phosphate | cytosol | 4.1.2.40 | - | -
L-fuculose 1-phosphate aldolase | L-Fuculose 1-phosphate ⇌ lald-L + Dihydroxyacetone phosphate | cytosol | 4.1.2.17 | - | -
Rhamnulose-1-phosphate aldolase | L-Rhamnulose 1-phosphate ⇌ lald-L + Dihydroxyacetone phosphate | cytosol | 4.1.2.19 | - | -
Lactaldehyde dehydrogenase | H2O + lald-L + Nicotinamide adenine dinucleotide → 2 H+ + lac-L + Nicotinamide adenine dinucleotide - reduced | cytosol | 1.2.1.22 | - | -
Methylisocitrate lyase | Methylisocitrate ⇌ Pyruvate + Succinate | cytosol | 4.1.3.30 | - | -
Arabinose-5-phosphate isomerase | ru5p-D ⇌ D-Arabinose 5-phosphate | cytosol | 5.3.1.13 | - | -
Acetyl-CoA:acetoacetyl-CoA transferase | Acetoacetate + Acetyl-CoA → Acetate + Acetoacetyl-CoA | cytosol | 2.8.3.8, 2.8.3.9 | - | -
N-Acetylneuraminate lyase | N-Acetylneuraminate → Pyruvate + N-Acetyl-D-mannosamine | cytosol | 4.1.3.3 | - | -
N-acetylglucosamine-6-phosphate deacetylase | N-Acetyl-D-glucosamine 6-phosphate + H2O → Acetate + D-Glucosamine 6-phosphate | cytosol | 3.5.1.25 | - | -
Glucosamine-6-phosphate deaminase | D-Glucosamine 6-phosphate + H2O → Ammonium + D-Fructose 6-phosphate | cytosol | 3.5.99.6 | - | -
Mannitol-1-phosphate 5-dehydrogenase | D-Mannitol 1-phosphate + Nicotinamide adenine dinucleotide ⇌ H+ + D-Fructose 6-phosphate + Nicotinamide adenine dinucleotide - reduced | cytosol | 1.1.1.17 | - | -
Mannose-6-phosphate isomerase | D-Mannose 6-phosphate ⇌ D-Fructose 6-phosphate | cytosol | 5.3.1.8 | - | -
Sorbitol-6-phosphate dehydrogenase | Nicotinamide adenine dinucleotide + D-Sorbitol 6-phosphate ⇌ H+ + D-Fructose 6-phosphate + Nicotinamide adenine dinucleotide - reduced | cytosol | 1.1.1.140 | - | -
Alcohol dehydrogenase (glycerol) | D-Glyceraldehyde + H+ + Nicotinamide adenine dinucleotide - reduced ⇌ Nicotinamide adenine dinucleotide + Glycerol | cytosol | 1.1.1.21, 1.1.1.72 | - | -
Glycerol dehydrogenase | Glycerol + Nicotinamide adenine dinucleotide → H+ + Dihydroxyacetone + Nicotinamide adenine dinucleotide - reduced | cytosol | 1.1.1.6 | - | -
Dihydroxyacetone phosphotransferase | Dihydroxyacetone + Phosphoenolpyruvate → Pyruvate + Dihydroxyacetone phosphate | cytosol | 2.7.1.121 | - | -
Glycerol kinase | ATP C10H12N5O13P3 + Glycerol → ADP C10H12N5O10P2 + H+ + Glycerol 3-phosphate | cytosol | 2.7.1.30 | - | -
Altronate hydrolase | D-Altronate → 2-Dehydro-3-deoxy-D-gluconate + H2O | cytosol | 4.2.1.7 | - | -
2-dehydro-3-deoxygluconokinase | 2-Dehydro-3-deoxy-D-gluconate + ATP C10H12N5O13P3 → ADP C10H12N5O10P2 + 2-Dehydro-3-deoxy-D-gluconate 6-phosphate + H+ | cytosol | 2.7.1.178, 2.7.1.45 | - | -
L-arabinose isomerase | arab-L ⇌ rbl-L | cytosol | 5.3.1.4, 5.3.1.5 | - | -
L-ribulokinase (L-ribulose) | ATP C10H12N5O13P3 + rbl-L → ADP C10H12N5O10P2 + H+ + ru5p-L | cytosol | 2.7.1.16 | - | -
L-ribulose-phosphate 4-epimerase | ru5p-L ⇌ xu5p-D | cytosol | 5.1.3.4 | - | -
Acetyl-CoA:butyrate-CoA transferase | Acetyl-CoA + Butyrate (n-C4:0) → Acetate + Butanoyl-CoA | cytosol | 2.8.3.8 | - | -
Fatty acid oxidation (Butanoyl-CoA ) | Butanoyl-CoA + Flavin adenine dinucleotide oxidized + H2O + Nicotinamide adenine dinucleotide → H+ + Flavin adenine dinucleotide reduced + Acetoacetyl-CoA + Nicotinamide adenine dinucleotide - reduced | cytosol | - | - | -
Cinnamate dioxygenase | Trans-Cinnamate + H+ + Nicotinamide adenine dinucleotide - reduced + O2 → Nicotinamide adenine dinucleotide + Cis-3-(3-carboxyethenyl)-3,5-cyclohexadiene-1,2-diol | cytosol | 1.14.12.19 | - | -
2,3-dihydroxycinnamate dehydrogenase | Cis-3-(3-carboxyethenyl)-3,5-cyclohexadiene-1,2-diol + Nicotinamide adenine dinucleotide → H+ + 2,3-dihydroxicinnamic acid + Nicotinamide adenine dinucleotide - reduced | cytosol | 1.3.1.87 | - | -
2,3-dihydroxycinnamate 1,2-dioxygenase | 2,3-dihydroxicinnamic acid + O2 → 2-hydroxy-6-ketononatrienedioate | cytosol | 1.13.11.16 | - | -
2-hydroxy-6-ketononotrienedioate hydrolase | H2O + 2-hydroxy-6-ketononatrienedioate → 2 H+ + 2-Oxopent-4-enoate + Fumarate | cytosol | 3.7.1.14 | - | -
2,5-diketo-D-gluconate reductase | 2,5-diketo-D-gluconate + H+ + Nicotinamide adenine dinucleotide phosphate - reduced → Nicotinamide adenine dinucleotide phosphate + 2-Dehydro-L-gulonate | cytosol | - | - | -
2-dehydro-L-gulonate reductase (NADH) | 2-Dehydro-L-gulonate + H+ + Nicotinamide adenine dinucleotide - reduced → idon-L + Nicotinamide adenine dinucleotide | cytosol | - | - | -
L-idonate 5-dehydrogenase | 5-Dehydro-D-gluconate + H+ + Nicotinamide adenine dinucleotide - reduced ⇌ idon-L + Nicotinamide adenine dinucleotide | cytosol | 1.1.1.264, 1.1.1.366 | - | -
2-dehydro-L-gulonate reductase (NADPH) | 2-Dehydro-L-gulonate + H+ + Nicotinamide adenine dinucleotide phosphate - reduced → Nicotinamide adenine dinucleotide phosphate + idon-L | cytosol | - | - | -
2,5-diketo-D-gluconate reductase (NADH) | 2,5-diketo-D-gluconate + H+ + Nicotinamide adenine dinucleotide - reduced → 5-Dehydro-D-gluconate + Nicotinamide adenine dinucleotide | cytosol | - | - | -
L-indonate 5-dehydrogenase (NADP) | 5-Dehydro-D-gluconate + H+ + Nicotinamide adenine dinucleotide phosphate - reduced → Nicotinamide adenine dinucleotide phosphate + idon-L | cytosol | 1.1.1.264 | - | -
2,3 dioxo-L-gulonate reductase | 2,3-Dioxo-L-gulonate + H+ + Nicotinamide adenine dinucleotide - reduced → 3-Dehydro-L-gulonate + Nicotinamide adenine dinucleotide | cytosol | 1.1.1.130 | - | -
L-fucose isomerase | fuc-L ⇌ fcl-L | cytosol | 5.3.1.3 | - | -
L-fuculokinase | ATP C10H12N5O13P3 + fcl-L → ADP C10H12N5O10P2 + H+ + L-Fuculose 1-phosphate | cytosol | 2.7.1.51 | - | -
Beta-fructofuranosidase | H2O + Sucrose 6-phosphate → D-Glucose 6-phosphate + D-Fructose | cytosol | 3.2.1.26 | - | -
Phosphoglucomutase | D-Glucose 1-phosphate ⇌ D-Glucose 6-phosphate | cytosol | 5.4.2.2, 5.4.2.5, 5.4.2.8 | - | -
Alpha,alpha-trehalose-phosphate synthase (UDP-forming) | D-Glucose 6-phosphate + UDPglucose → Alpha,alpha'-Trehalose 6-phosphate + H+ + UDP C9H11N2O12P2 | cytosol | 2.4.1.15 | - | -
Trehalose-6-phosphate hydrolase | H2O + Alpha,alpha'-Trehalose 6-phosphate → D-Glucose 6-phosphate + glc-D | cytosol | 3.2.1.122, 3.2.1.93 | - | -
Trehalose-phosphatase | H2O + Alpha,alpha'-Trehalose 6-phosphate → Phosphate + Trehalose | cytosol | 3.1.3.12 | - | -
Alpha,alpha-trehalase | H2O + Trehalose → 2 glc-D | cytosol | 3.2.1.28 | - | -
Fructose-1-phosphate kinase | ATP C10H12N5O13P3 + D-Fructose 1-phosphate → ADP C10H12N5O10P2 + H+ + D-Fructose 1,6-bisphosphate | cytosol | 2.7.1.56 | - | -
Galactarate dehydratase | galct-D → H2O + 5-Dehydro-4-deoxy-D-glucarate | cytosol | 4.2.1.42 | - | -
5-dehydro-4-deoxyglucarate aldolase | 5-Dehydro-4-deoxy-D-glucarate → Pyruvate + 2-Hydroxy-3-oxopropanoate | cytosol | 4.1.2.20 | - | -
Hydroxypyruvate isomerase | Hydroxypyruvate ⇌ 2-Hydroxy-3-oxopropanoate | cytosol | 5.3.1.22 | - | -
Galactonate dehydratase | galctn-D → 2-Dehydro-3-deoxy-D-galactonate + H2O | cytosol | 4.2.1.140, 4.2.1.6 | - | -
2-dehydro-3-deoxygalactonokinase | 2-Dehydro-3-deoxy-D-galactonate + ATP C10H12N5O13P3 → ADP C10H12N5O10P2 + H+ + 2-Dehydro-3-deoxy-D-galactonate 6-phosphate | cytosol | 2.7.1.178, 2.7.1.58 | - | -
A-galactosidase (melibiose) | H2O + Melibiose C12H22O11 → D-Galactose + glc-D | cytosol | 3.2.1.22 | - | -
Galactokinase | ATP C10H12N5O13P3 + D-Galactose ⇌ ADP C10H12N5O10P2 + H+ + Alpha-D-Galactose 1-phosphate | cytosol | 2.7.1.6 | - | -
UDPglucose--hexose-1-phosphate uridylyltransferase | Alpha-D-Galactose 1-phosphate + UDPglucose ⇌ D-Glucose 1-phosphate + UDPgalactose | cytosol | 2.7.7.12 | - | -
Maltodextrin phosphorylase (maltopentaose) | Maltopentaose + Phosphate ⇌ D-Glucose 1-phosphate + Maltotetraose | cytosol | 2.4.1.1 | - | -
Maltodextrin phosphorylase (maltohexaose) | Maltohexaose + Phosphate ⇌ D-Glucose 1-phosphate + Maltopentaose | cytosol | 2.4.1.1 | - | -
Maltodextrin phosphorylase (maltoheptaose) | Maltoheptaose + Phosphate ⇌ Maltohexaose + D-Glucose 1-phosphate | cytosol | 2.4.1.1 | - | -
Amylomaltase (maltohexaose) | Maltose C12H22O11 + Maltohexaose → glc-D + Maltoheptaose | cytosol | 2.4.1.25 | - | -
Maltodextrin glucosidase (maltoheptaose) | H2O + Maltoheptaose → Maltohexaose + glc-D | cytosol | 3.2.1.20 | - | -
Maltodextrin glucosidase (maltohexaose) | H2O + Maltohexaose → glc-D + Maltopentaose | cytosol | 3.2.1.20 | - | -
Amylomaltase (maltopentaose) | Maltose C12H22O11 + Maltopentaose → Maltohexaose + glc-D | cytosol | 2.4.1.25 | - | -
Maltodextrin glucosidase (maltopentaose) | H2O + Maltopentaose → Maltotetraose + glc-D | cytosol | 3.2.1.20, 3.2.1.74 | - | -
Amylomaltase (maltotetraose) | Maltose C12H22O11 + Maltotetraose → glc-D + Maltopentaose | cytosol | 2.4.1.25 | - | -
Maltodextrin glucosidase (maltotetraose) | H2O + Maltotetraose → Maltotriose C18H32O16 + glc-D | cytosol | - | - | -
Amylomaltase (maltotriose) | Maltose C12H22O11 + Maltotriose C18H32O16 → Maltotetraose + glc-D | cytosol | 2.4.1.25 | - | -
Maltodextrin glucosidase (maltotriose) | H2O + Maltotriose C18H32O16 → glc-D + Maltose C12H22O11 | cytosol | 3.2.1.20 | - | -
UDPglucose 4-epimerase | UDPglucose ⇌ UDPgalactose | cytosol | 5.1.3.2 | - | -
Glucarate dehydratase | D-Glucarate → H2O + 5-Dehydro-4-deoxy-D-glucarate | cytosol | 4.2.1.40 | - | -
Galactitol-1-phosphate dehydrogenase | Galactitol 1-phosphate + Nicotinamide adenine dinucleotide ⇌ H+ + tag6p-D + Nicotinamide adenine dinucleotide - reduced | cytosol | 1.1.1.251, 1.1.1. | - | -
Phosphofructokinase | ATP C10H12N5O13P3 + tag6p-D → tagdp-D + ADP C10H12N5O10P2 + H+ | cytosol | 2.7.1.11, 2.7.1.144, 2.7.1.56 | - | -
Glucuronate isomerase (D-glucuronate) | D-Glucuronate ⇌ D-Fructuronate | cytosol | 5.3.1.12 | - | -
Mannonate oxidoreductase | D-Mannonate + Nicotinamide adenine dinucleotide ⇌ H+ + D-Fructuronate + Nicotinamide adenine dinucleotide - reduced | cytosol | 1.1.1.57 | - | -
Glucuronate isomerase (D-galacturonate) | D-Galacturonate ⇌ D-Tagaturonate | cytosol | 5.3.1.12 | - | -
Tagaturonate reductase | D-Altronate + Nicotinamide adenine dinucleotide ⇌ H+ + D-Tagaturonate + Nicotinamide adenine dinucleotide - reduced | cytosol | 1.1.1.58 | - | -
Hydroxypyruvate reductase (NADH) | H+ + Hydroxypyruvate + Nicotinamide adenine dinucleotide - reduced → Nicotinamide adenine dinucleotide + (R)-Glycerate | cytosol | 1.1.1.26, 1.1.1.29, 1.1.1.81 | - | -
Hydroxypyruvate reductase (NADPH) | H+ + Hydroxypyruvate + Nicotinamide adenine dinucleotide phosphate - reduced → Nicotinamide adenine dinucleotide phosphate + (R)-Glycerate | cytosol | 1.1.1, 1.1.1.79, 1.1.1.81 | - | -
3-keto-L-gulonate 6-phosphate decarboxylase | 3-keto-L-gulonate-6-phosphate + H+ → CO2 + xu5p-L | cytosol | 4.1.1.85 | - | -
L-xylulose 5-phosphate 3-epimerase | xu5p-L → ru5p-L | cytosol | 5.-.-.-, 5.1.3.22 | - | -
B-galactosidase | H2O + Lactose C12H22O11 → D-Galactose + glc-D | cytosol | 3.2.1.108, 3.2.1.23 | - | -
Methylmalonyl-CoA mutase | Succinyl-CoA → (R)-Methylmalonyl-CoA | cytosol | 5.4.99.2 | - | -
Methylmalonyl-CoA epimerase | (R)-Methylmalonyl-CoA ⇌ (S)-Methylmalonyl-CoA | cytosol | 5.1.99.1 | - | -
Methylmalonyl-CoA decarboxylase | H+ + (S)-Methylmalonyl-CoA → CO2 + Propanoyl-CoA | cytosol | 4.1.1.41, 4.1.1.9 | - | -
2-methylcitrate synthase | H2O + Oxaloacetate + Propanoyl-CoA → H+ + 2-Methylcitrate + Coenzyme A | cytosol | 2.3.3.5 | - | -
2-methylcitrate dehydratase | 2-Methylcitrate → H2O + Cis-2-Methylaconitate | cytosol | 4.2.1.79 | - | -
D-mannonate hydrolyase | D-Mannonate → 2-Dehydro-3-deoxy-D-gluconate + H2O | cytosol | 4.2.1.8 | - | -
2-Oxobutanoate formate lyase | 2-Oxobutanoate + Coenzyme A → Propanoyl-CoA + Formate | cytosol | 2.3.1, 2.3.1.54 | - | -
Phenylacetate-CoA ligase | ATP C10H12N5O13P3 + Coenzyme A + Phenylacetic acid → Diphosphate + AMP C10H12N5O7P + Phenylacetyl-CoA | cytosol | 6.2.1.30 | - | -
Phosphoglycolate phosphatase | 2-Phosphoglycolate + H2O → Phosphate + Glycolate C2H3O3 | cytosol | 3.1.3.18 | - | -
Glycolate oxidase | Glycolate C2H3O3 + Ubiquinone-8 → Glyoxylate + Ubiquinol-8 | cytosol | - | - | -
Glycolate oxidase | Glycolate C2H3O3 + Menaquinone 8 → Menaquinol 8 + Glyoxylate | cytosol | - | - | -
Glycolate oxidase | 2-Demethylmenaquinone 8 + Glycolate C2H3O3 → 2-Demethylmenaquinol 8 + Glyoxylate | cytosol | - | - | -
Propionate kinase | ADP C10H12N5O10P2 + Propanoyl phosphate ⇌ ATP C10H12N5O13P3 + Propionate (n-C3:0) | cytosol | 2.7.2.15 | - | -
Acetate-CoA ligase (ADP-forming) | ATP C10H12N5O13P3 + Coenzyme A + Propionate (n-C3:0) → ADP C10H12N5O10P2 + Propanoyl-CoA + Phosphate | cytosol | 6.2.1.13 | - | -
Phosphopentomutase | Alpha-D-Ribose 1-phosphate ⇌ Alpha-D-Ribose 5-phosphate | cytosol | 5.4.2, 5.4.2.2, 5.4.2.7 | - | -
Phosphopentomutase 2 (deoxyribose) | 2-Deoxy-D-ribose 1-phosphate ⇌ 2-Deoxy-D-ribose 5-phosphate | cytosol | 5.4.2.7 | - | -
Deoxyribose-phosphate aldolase | 2-Deoxy-D-ribose 5-phosphate → Acetaldehyde + Glyceraldehyde 3-phosphate | cytosol | 4.1.2.4 | - | -
Phenylpropanoate Dioxygenase | H+ + Nicotinamide adenine dinucleotide - reduced + O2 + Phenylpropanoate → Cis-3-(3-carboxyethyl)-3,5-cyclohexadiene-1,2-diol + Nicotinamide adenine dinucleotide | cytosol | 1.14.12.19 | - | -
Ribokinase | ATP C10H12N5O13P3 + rib-D → ADP C10H12N5O10P2 + H+ + Alpha-D-Ribose 5-phosphate | cytosol | 2.7.1.15 | - | -
L-rhamnose isomerase | L-Rhamnose ⇌ L-Rhamnulose | cytosol | 5.3.1.14 | - | -
Rhamnulokinase | ATP C10H12N5O13P3 + L-Rhamnulose → ADP C10H12N5O10P2 + H+ + L-Rhamnulose 1-phosphate | cytosol | 2.7.1.5 | - | -
L(+)-tartrate dehydratase | tartr-L → H2O + Oxaloacetate | cytosol | 4.2.1.32 | - | -
Taurine dioxygenase | 2-Oxoglutarate + O2 + Taurine C2H7NO3S → Sulfite + CO2 + Succinate + H+ + Aminoacetaldehyde | cytosol | 1.14.11.17 | - | -
Xylose isomerase | xyl-D ⇌ xylu-D | cytosol | 5.3.1.5 | - | -
Xylulokinase | ATP C10H12N5O13P3 + xylu-D → ADP C10H12N5O10P2 + H+ + xu5p-D | cytosol | 2.7.1.17 | - | -